Cardiolipin Biosynthesis CL(18:2(9Z,12Z)/18:1(9Z)/16:0/16:0) (SMP0657299)

Organism: Rattus norvegicus
Category: Metabolite Pathway / Metabolic
Propagated by homology from SMP0217398

Description
Cardiolipin (CL) is an important component of the inner mitochondrial membrane where it constitutes about 20% of the total lipid composition. It is essential for the optimal function of numerous enzymes that are involved in mitochondrial energy metabolism (Wikipedia). Cardiolipin biosynthesis occurs mainly in the mitochondria, but there also exists an alternative synthesis route for CDP-diacylglycerol that takes place in the endoplasmic reticulum. This second route may supplement this pathway. All membrane-localized enzymes are coloured dark green in the image. First, dihydroxyacetone phosphate (or glycerone phosphate) from glycolysis is used by the cytosolic enzyme glycerol-3-phosphate dehydrogenase [NAD(+)] to synthesize sn-glycerol 3-phosphate. Second, the mitochondrial outer membrane enzyme glycerol-3-phosphate acyltransferase esterifies an acyl-group to the sn-1 position of sn-glycerol 3-phosphate to form 1-acyl-sn-glycerol 3-phosphate (lysophosphatidic acid or LPA). Third, the enzyme 1-acyl-sn-glycerol-3-phosphate acyltransferase converts LPA into phosphatidic acid (PA or 1,2-diacyl-sn-glycerol 3-phosphate) by esterifying an acyl-group to the sn-2 position of the glycerol backbone. PA is then transferred to the inner mitochondrial membrane to continue cardiolipin synthesis. Fourth, magnesium-dependent phosphatidate cytidylyltransferase catalyzes the conversion of PA into CDP-diacylglycerol. Fifth, CDP-diacylglycerol--glycerol-3-phosphate 3-phosphatidyltransferase synthesizes phosphatidylglycerophosphate (PGP). Sixth, phosphatidylglycerophosphatase and protein-tyrosine phosphatase dephosphorylates PGP to form phosphatidylglycerol (PG). Last, cardiolipin synthase catalyzes the synthesis of cardiolipin by transferring a phosphatidyl group from a second CDP-diacylglycerol to PG. It requires a divalent metal cation cofactor.

References
PMID 15057822, PMID 22673903, PMID 15489334, PMID 15632090